One subsystem of 1787.14 (emmamglass/ProbioticsAndWomensHealth), a genome-scale metabolic model of Mycobacterium szulgai: 8 reactions and 19 genes.
The model file names no subsystems; reactions are grouped by the subsystem or pathway that their identifiers have in BiGG, VMH, KEGG or MetaCyc, so a group may be only a fragment of its pathway.
The model names genes by KEGG entries, such as gpo:GPOL_c28920. These are probably homologs, not this organism's own genes.

1. 2-phenyl-1,3-propanediol monocarbamate:NAD+ oxidoreductase, EC 1.1.1.1
   2-Phenyl-1,3-propanediol monocarbamate + NAD ⇌ 3-Carbamoyl-2-phenylpropionaldehyde + NADH + H+  (cytosol)
   Genes: gpo:GPOL_c28920 or mcz:BN45_40005 or lbj:LBJ_2359 or bts:Btus_1061 or myo:OEM_49560 or ret:RHE_CH00460 or nco:AAW31_04245 or nic:DSQ20_09410 or mpa:MAP_0595c or rpb:RPB_1148 or mdx:BTO20_12475 or nfa:NFA_35620 or mmi:MMAR_2782 or mit:OCO_26870

2. 4-hydroxy-5-phenyltetrahydro-1,3-oxazin-2-one:NAD+ oxidoreductase, EC 1.1.1.1
   4-Hydroxy-5-phenyltetrahydro-1,3-oxazin-2-one + NAD → 5-Phenyl-1,3-oxazinane-2,4-dione + NADH + H+  (cytosol)
   Genes: gpo:GPOL_c28920 or mcz:BN45_40005 or lbj:LBJ_2359 or bts:Btus_1061 or myo:OEM_49560 or ret:RHE_CH00460 or nco:AAW31_04245 or nic:DSQ20_09410 or mpa:MAP_0595c or rpb:RPB_1148 or mdx:BTO20_12475 or nfa:NFA_35620 or mmi:MMAR_2782 or mit:OCO_26870

3. alcophosphamide:NAD+ oxidoreductase, EC 1.1.1.1
   Aldophosphamide + NADH + H+ ⇌ Alcophosphamide + NAD  (cytosol)
   Genes: gpo:GPOL_c28920 or mcz:BN45_40005 or lbj:LBJ_2359 or bts:Btus_1061 or myo:OEM_49560 or ret:RHE_CH00460 or nco:AAW31_04245 or nic:DSQ20_09410 or mpa:MAP_0595c or rpb:RPB_1148 or mdx:BTO20_12475 or nfa:NFA_35620 or mmi:MMAR_2782 or mit:OCO_26870

4. 4-Glutathionyl Cyclophosphamide Hydrolase, EC 2.5.1.18
   GSH + Aldophosphamide ⇌ 4-Glutathionyl cyclophosphamide + H2O  (cytosol)
   Genes: syx:SynWH7803_1528

5. Demethylcitalopram:Oxygen Oxidoreductase(Deaminating)(Flavin-Containing), EC 1.4.3.4
   Demethylcitalopram + H2O + O2 → Methanamine + Citalopram aldehyde + H2O2  (cytosol)
   Genes: mhad:B586_07225 or mcx:BN42_41214 or mmae:MMARE11_32620

6. Citalopram:oxygen oxidoreductase(deaminating)(flavin-containing), EC 1.4.3.4
   Citalopram + H2O + O2 ⇌ (CH3)2NH + H2O2 + Citalopram aldehyde  (cytosol)
   Genes: mhad:B586_07225 or mcx:BN42_41214 or mmae:MMARE11_32620

7. Didemethylcitalopram:Oxygen Oxidoreductase(Deaminating)(Flavin-Containing), EC 1.4.3.4
   Didemethylcitalopram + H2O + O2 → NH3 + H2O2 + Citalopram aldehyde  (cytosol)
   Genes: mhad:B586_07225 or mcx:BN42_41214 or mmae:MMARE11_32620

8. tamoxifen,NADPH:oxygen oxidoreductase (N-oxide-forming), EC 1.14.13.8
   Tamoxifen + NADPH + O2 ⇌ Tamoxifen N-oxide + H2O + NADP  (cytosol)
   Genes: mph:MLP_27150

Genes: gpo:GPOL_c28920, mcz:BN45_40005, lbj:LBJ_2359, bts:Btus_1061, myo:OEM_49560, ret:RHE_CH00460, nco:AAW31_04245, nic:DSQ20_09410, mpa:MAP_0595c, rpb:RPB_1148, mdx:BTO20_12475, nfa:NFA_35620, mmi:MMAR_2782, mit:OCO_26870, syx:SynWH7803_1528, mhad:B586_07225, mcx:BN42_41214, mmae:MMARE11_32620, mph:MLP_27150

Subsystem: Drug metabolism - cytochrome P450